EMBL GEMs Providencia sneebia DSM 19967: Pentose phosphate pathway
Organism: Providencia sneebia DSM 19967
12 reactions and 11 genes.
The model file names no subsystems; reactions are grouped by the subsystem or pathway that their identifiers have in BiGG, VMH, KEGG or MetaCyc, so a group may be only a fragment of its pathway.

1. Glucose 6-phosphate dehydrogenase, EC 1.1.1.49
   D-Glucose 6-phosphate + Nicotinamide adenine dinucleotide phosphate ⇌ 6-phospho-D-glucono-1,5-lactone + H+ + Nicotinamide adenine dinucleotide phosphate - reduced  (cytosol)
   Genes: WP_008914373.1 or WP_008915623.1

2. 6-phosphogluconolactonase, EC 3.1.1.31
   6-phospho-D-glucono-1,5-lactone + H2O → 6-Phospho-D-gluconate + H+  (cytosol)
   Genes: WP_008915080.1

3. Phosphogluconate dehydrogenase, EC 1.1.1.44
   6-Phospho-D-gluconate + Nicotinamide adenine dinucleotide phosphate → CO2 + Nicotinamide adenine dinucleotide phosphate - reduced + D-Ribulose 5-phosphate  (cytosol)
   Genes: WP_008914372.1 or WP_008915144.1

4. Ribulose 5-phosphate 3-epimerase, EC 5.1.3.1
   D-Ribulose 5-phosphate ⇌ D-Xylulose 5-phosphate  (cytosol)
   Genes: WP_008914278.1

5. Transketolase, EC 2.2.1.1
   Alpha-D-Ribose 5-phosphate + D-Xylulose 5-phosphate ⇌ Glyceraldehyde 3-phosphate + Sedoheptulose 7-phosphate  (cytosol)
   Genes: WP_008916700.1

6. Transaldolase, EC 2.2.1.2
   Glyceraldehyde 3-phosphate + Sedoheptulose 7-phosphate ⇌ D-Erythrose 4-phosphate + D-Fructose 6-phosphate  (cytosol)
   Genes: WP_008916808.1

7. Sedoheptulose 1,7-bisphosphate D-glyceraldehyde-3-phosphate-lyase, EC 4.1.2.13
   Sedoheptulose 1,7-bisphosphate ⇌ Dihydroxyacetone phosphate + D-Erythrose 4-phosphate  (cytosol)
   Genes: WP_008916697.1

8. Transketolase, EC 2.2.1.1
   D-Erythrose 4-phosphate + D-Xylulose 5-phosphate ⇌ D-Fructose 6-phosphate + Glyceraldehyde 3-phosphate  (cytosol)
   Genes: WP_008916700.1

9. Phosphofructokinase (s7p), EC 2.7.1.11
   ATP + Sedoheptulose 7-phosphate → ADP + H+ + Sedoheptulose 1,7-bisphosphate  (cytosol)
   Genes: WP_008914113.1

10. Ribose-5-phosphate isomerase, EC 5.3.1.6
   Alpha-D-Ribose 5-phosphate ⇌ D-Ribulose 5-phosphate  (cytosol)
   Genes: WP_008916363.1

11. Glucose 6 phosphate isomerase, EC 5.3.1.9
   D-Glucose 6-phosphate ⇌ Beta D glucose 6 phosphate  (cytosol)

12. Beta-D-Glucose-6-phosphate NADP+ 1-oxoreductase, EC 1.1.1.49
   Nicotinamide adenine dinucleotide phosphate + Beta D glucose 6 phosphate → 6-phospho-D-glucono-1,5-lactone + H+ + Nicotinamide adenine dinucleotide phosphate - reduced  (cytosol)
   Genes: WP_008914373.1

Genes: WP_008916697.1, WP_008914373.1, WP_008915623.1, WP_008914372.1, WP_008915144.1, WP_008914113.1, WP_008915080.1, WP_008914278.1, WP_008916363.1, WP_008916808.1, WP_008916700.1